Pathway: Cationic antimicrobial peptide (CAMP) resistance - Paenibacillus sp. YPG26
KEGG pathway payg01503
Organism: Paenibacillus sp. YPG26 (Prokaryotes > Bacteria > Bacilli > Paenibacillus)
Projected from a reference pathway through KEGG orthologs, so not all of it need apply to this organism.
Only part of this genome's gene assignments is listed here.
Class: Human Diseases > Drug resistance: antimicrobial

[Genes]
  LDO05_08785: N-acetylmuramoyl-L-alanine amidase family protein [K01448; EC 3.5.1.28]
  cwlD (LDO05_15905): N-acetylmuramoyl-L-alanine amidase CwlD [K01448; EC 3.5.1.28]
